Starch and sucrose metabolism in Staphylococcus aureus M1481
Subsystem of AGORA2 Staphylococcus aureus M1481, a genome-scale metabolic model of Staphylococcus aureus M1481, version 2.01. It holds 5 reactions and 3 genes.

1. beta-fructofuranosidase, EC 3.2.1.26
   H2O + Sucrose 6-phosphate => D-Fructose + D-Glucose 6-phosphate  (cytosol)

2. Alpha-Glucosidase, EC 3.2.1.20
   H2O + Maltose => 2 D-glucose  (cytosol)
   Genes: UEA_RS08765

3. maltose-6-phosphate hydrolase, EC 3.2.1.122
   H2O + Maltose 6-phosphate => D-Glucose 6-phosphate + D-glucose  (cytosol)

4. maltose O-acetyltransferase, EC 2.3.1.79
   Acetyl-CoA + Maltose <=> Acetyl-maltose + CoA  (cytosol)
   Genes: UEA_RS14220

5. trehalose-6-phosphate hydrolase, EC 3.2.1.93
   H2O + alpha,alpha-Trehalose 6-phosphate => D-Glucose 6-phosphate + D-glucose  (cytosol)
   Genes: UEA_RS17145